One subsystem of 98672.5 (emmamglass/ProbioticsAndWomensHealth), a genome-scale metabolic model of Arthrobacter luteolus: 18 reactions and 21 genes.
The model file names no subsystems; reactions are grouped by the subsystem or pathway that their identifiers have in BiGG, VMH, KEGG or MetaCyc, so a group may be only a fragment of its pathway.
Identifiers like psul:AU252_17550 are KEGG genes, often of other species, which seem to stand in for this genome's matching genes.

1. Atp:D-Glucosamine 6-Phosphotransferase, EC 2.7.1.1, 2.7.1.8
   GLUM + ATP <=> ADP + H+ + D-Glucosamine phosphate  (cytosol)
   Genes: psul:AU252_17550

2. Phosphoglucosamine Mutase, EC 5.4.2.10
   D-Glucosamine phosphate <=> D-Glucosamine1-phosphate  (cytosol)
   Genes: ari:UM93_09450

3. Glucosamine-1-Phosphate N-Acetyltransferase, EC 2.3.1.157
   Acetyl-CoA + D-Glucosamine1-phosphate => CoA + H+ + N-Acetyl-D-glucosamine1-phosphate  (cytosol)
   Genes: arn:CGK93_07045

4. Udp-N-Acetylglucosamine Diphosphorylase, EC 2.7.7.23
   N-Acetyl-D-glucosamine1-phosphate + UTP <=> PPi + UDP-N-acetylglucosamine  (cytosol)
   Genes: lpav:PLANPX_1398 or arn:CGK93_07045

5. Phosphoenolpyruvate:Udp-N-Acetyl-D-Glucosamine 1-Carboxyvinyl-Transferase, EC 2.5.1.7
   UDP-N-acetylglucosamine + Phosphoenolpyruvate => UDP-N-acetylglucosamine enolpyruvate + Phosphate  (cytosol)
   Genes: acry:AC20117_20265 or acry:AC20117_21645

6. UDP-N-acetylmuramate:NADP+ oxidoreductase, EC 1.1.1.158, 1.3.1.98
   NADP + UDP-MurNAc <=> NADPH + H+ + UDP-N-acetylglucosamine enolpyruvate  (cytosol)
   Genes: arth:C3B78_14475

7. UDP-N-acetylmuramate:NADP+ oxidoreductase, EC 1.1.1.158, 1.3.1.98
   UDP-MurNAc + NAD <=> NADH + H+ + UDP-N-acetylglucosamine enolpyruvate  (cytosol)
   Genes: arth:C3B78_14475

8. UDP-N-acetyl-D-glucosamine 2-epimerase, EC 5.1.3.14
   UDP-N-acetylglucosamine <=> UDP-N-acetyl-D-mannosamine  (cytosol)
   Genes: pue:FV140_16920

9. UDP-N-acetyl-D-mannosamine:NAD+ 1-oxidoreductase, EC 1.1.1.-, 1.1.1.336
   H2O + 2 NAD + UDP-N-acetyl-D-mannosamine <=> UDP-N-acetyl-D-mannosaminouronate + 2 NADH + 3 H+  (cytosol)
   Genes: arn:CGK93_17865

10. Udp-N-Acetylglucosamine Hydro-Lyase (Inverting; Udp-2-Acetamido-2,6-Dideoxy-Beta-L-Arabino-Hexos-4-Ulose-Forming), EC 4.2.1.115
   UDP-N-acetylglucosamine => UDP-2-acetamido-2,6-dideoxy-beta-L-arabino-4-hexulose + H2O  (cytosol)
   Genes: nmg:Nmag_0147

11. D-Glucosamine-6-Phosphate Aminohydrolase (Ketol Isomerizing), EC 3.5.99.6
   H2O + D-Glucosamine phosphate <=> NH3 + 6-O-phosphonato-beta-D-fructofuranose  (cytosol)
   Genes: gmr:GmarT_22650 or ach:Achl_3405

12. N-Acetyl-D-glucosamine-6-phosphate amidohydrolase, EC 3.5.1.25
   H2O + N-Acetyl-D-glucosamine 6-phosphate <=> Acetate + D-Glucosamine phosphate  (cytosol)
   Genes: arn:CGK93_15055

13. N-Acetylmuramate 6-Phosphate Hydro-Lyase (N-Acetyl-D-Glucosamine 6-Phosphate Forming), EC 4.2.1.126
   2-acetamido-3-O-[(1R)-1-carboxylatoethyl]-2-deoxy-6-O-phosphonato-beta-D-glucopyranose + H2O <=> D-Lactate + N-Acetyl-D-glucosamine 6-phosphate  (cytosol)
   Genes: noa:BKM31_05040

14. N-Acetyl-D-glucosamine 6-phosphate 2-epimerase, EC 5.1.3.9
   N-Acetyl-D-glucosamine 6-phosphate <=> N-Acetylmannosamine 6-phosphate  (cytosol)
   Genes: arm:ART_3265 or rey:O5Y_04240

15. chitobiose N-acetylglucosaminohydrolase, EC 3.2.1.52
   Chitobiose + H2O <=> 2 N-Acetyl-beta-D-glucosamine  (cytosol)
   Genes: kfl:Kfla_4499 or mvd:AWU67_01500 or rbar:AWN76_000305

16. rxn07474, EC 2.6.1.87, 2.6.1.92
   UDP-L-Ara4O + L-Glutamate <=> UDP-L-Ara4N + 2-Oxoglutarate  (cytosol)
   Genes: arn:CGK93_12520

17. CDP-4-dehydro-3,6-dideoxy-D-glucose:NAD+ 3-oxydoreductase, EC 1.17.1.1
   CDP-4-dehydro-3,6-dideoxy-D-glucose + H2O + NAD <=> CDP-4-dehydro-6-deoxy-D-glucose + NADH + H+  (cytosol)
   Genes: mmob:F6R98_02640

18. CDP-4-dehydro-3,6-dideoxy-D-glucose:NADP+ 3-oxydoreductase, EC 1.17.1.1
   H2O + NADP + CDP-4-dehydro-3,6-dideoxy-D-glucose <=> NADPH + H+ + CDP-4-dehydro-6-deoxy-D-glucose  (cytosol)
   Genes: mmob:F6R98_02640

Genes: acry:AC20117_20265, acry:AC20117_21645, pue:FV140_16920, psul:AU252_17550, arn:CGK93_17865, ari:UM93_09450, arm:ART_3265, rey:O5Y_04240, lpav:PLANPX_1398, arn:CGK93_07045, gmr:GmarT_22650, ach:Achl_3405, nmg:Nmag_0147, noa:BKM31_05040, arth:C3B78_14475, kfl:Kfla_4499, mvd:AWU67_01500, rbar:AWN76_000305, arn:CGK93_12520, mmob:F6R98_02640, arn:CGK93_15055

Subsystem: Amino sugar and nucleotide sugar metabolism